One subsystem of AGORA2 Lactobacillus paracasei subsp paracasei Lpp120, a genome-scale metabolic model of Lactobacillus paracasei subsp paracasei Lpp120, version 2.01: 3 reactions and 6 genes.
Reactions are grouped by the subsystem they have in other AGORA2 strains.

- dTTP + D-Glucose 1-phosphate + proton => dTDP-glucose(2-) + Diphosphate in the cytoplasm. Glucose-1-Phosphate Thymidylyltransferase (EC 2.7.7.24), encoded by LPP120_RS0112315 or WP_032760116.1. MetaNetX MNXR69063.
- dTDP-glucose(2-) => dTDP-4-dehydro-6-deoxy-alpha-D-glucose(2-) + Water in the cytoplasm. DTDPglucose 4, 6-Dehydratase (EC 4.2.1.46), encoded by WP_016387465.1 or LPP120_RS02645. MetaNetX MNXR5009.
- ATP + alpha-D-Ribose 5-phosphate <=> ADP + proton + D-Ribose 1,5-bisphosphate in the cytoplasm. ATP:D-ribose-5-phosphate 1-phosphotransferase, encoded by LPP120_RS01610 or WP_003564944.1.

Genes: LPP120_RS0112315, WP_032760116.1, LPP120_RS01610, WP_003564944.1, WP_016387465.1, LPP120_RS02645

Subsystem: Nucleotide sugar metabolism